One subsystem of Gut microbiome atlas model msp_0008, a genome-scale metabolic model of Bacteroides intestinalis (metagenomic species pangenome msp_0008): 7 reactions.
The model file names no subsystems; reactions are grouped by the subsystem or pathway that their identifiers have in BiGG, VMH, KEGG or MetaCyc, so a group may be only a fragment of its pathway.

1. Selenomethionine methanethiol-lyase (deaminating), EC 4.4.1.11
   H2O + Selenomethionine ⇌ NH3 + 2-Oxobutyrate + Methaneselenol  (cytosol)

2. ATP:sulfate adenylyltransferase, EC 2.7.7.4
   ATP + Selenate ⇌ PPi + Adenylylselenate  (cytosol)

3. O-Succinyl-L-homoserine succinate-lyase (adding cysteine), EC 2.5.1.48
   Selenocysteine + O-Succinylhomoserine ⇌ Succinate + H+ + Selenocystathionine  (cytosol)

4. Selenocystathionine L-homocysteine-lyase (deaminating), EC 4.4.1.8
   H2O + Selenocystathionine → NH3 + Pyruvate + Selenohomocysteine  (cytosol)

5. O-Phosphorylhomoserine succinate-lyase (adding cysteine), EC 2.5.1.48
   Selenocysteine + O-Phosphorylhomoserine ⇌ Phosphate + H+ + Selenocystathionine  (cytosol)

6. Hydrogen selenide:NADP+ oxidoreductase, EC 1.8.1.-
   3 NADPH + 3 H+ + Selenite → 3 H2O + 3 NADP + Selenide  (cytosol)

7. ATP:selenide, water phosphotransferase, EC 2.7.9.3
   H2O + ATP + Selenide ⇌ Phosphate + AMP + 2 H+ + Selenophosphate  (cytosol)

Subsystem: Selenocompound metabolism